Pathway: Quorum sensing - Treponema pallidum subsp. pertenue SamoaD
KEGG pathway tpm02024
Organism: Treponema pallidum subsp. pertenue SamoaD (Prokaryotes > Bacteria > Spirochaetota > Treponema)
The steps and any description are KEGG's general ones. This genome's genes are matched to them by orthology.
Class: Cellular Processes > Cellular community - prokaryotes

Genes:
  fadD1 (TPESAMD_0145): long-chain-fatty-acid--CoA ligase [K01897; EC 6.2.1.3]
  TPESAMD_0262: cyclic nucleotide-binding protein [K10914]
  oppA (TPESAMD_0585): oligopeptide ABC superfamily ATP binding cassette transporter, membrane/binding protein [K02035]
  oxaA (TPESAMD_0949): Oxa1 family cytochrome oxidase biogenesis protein [K03217]
  secE (TPESAMD_0235): Sec family Type I general secretory pathway protein, subunit SecE [K03073]
  TPESAMD_0536: hypothetical protein [K03075]
  secY (TPESAMD_0208): Sec family Type I general secretory pathway protein SecY [K03076]
  yajC (TPESAMD_0409a): preprotein translocase subunit YajC [K03210]
  secA (TPESAMD_0379): Sec family Type I general secretory pathway protein SecA [K03070; EC 7.4.2.8]
  ftsY (TPESAMD_0578): Sec family Type I general secretory pathway protein [K03110]
  ffh (TPESAMD_0416): Sec family Type I general secretory pathway protein [K03106; EC 3.6.5.4]
